formaldehyde assimilation I (serine pathway) in an organism or community that the file does not name
Subsystem of L_lactis_NZ9000 (DriesClose/Validation-PaRMMoSaHN), a genome-scale metabolic model of an organism or community that the file does not name. It holds 7 reactions and 4 genes.

- 2-Phospho-D-glycerate ⇌ H2O + Phosphoenolpyruvate in the cytosol. 2-phospho-D-glycerate hydro-lyase (phosphoenolpyruvate-forming) (EC 4.2.1.11), encoded by KDHFCO_03280.
- H2O + DPG → Phosphate + 2 H+ + 3-Phosphoglycerate in the cytosol. 2,3-bisphospho-D-glycerate 2-phosphohydrolase (EC 5.4.2.11, 3.1.3.13), encoded by KDHFCO_01880.
- 2-Phospho-D-glycerate ⇌ 3-Phosphoglycerate in the cytosol. 2-Phospho-D-glycerate 2,3-phosphomutase (EC 5.4.2.11, 3.1.3.13), encoded by KDHFCO_01880.
- 3-Phospho-D-erythronate ⇌ H2O + Phosphoenol-4-deoxy-3-tetrulosonate in the cytosol. 3-Phospho-D-erythronate hydro-lyase (EC 4.2.1.11), encoded by KDHFCO_03280.
- Glyoxalate + L-Serine ⇌ Glycine + Hydroxypyruvate in the cytosol. L-Serine:glyoxylate aminotransferase (EC 2.6.1.45), encoded by KDHFCO_02425.
- H2O + Glycine + 5-10-Methylenetetrahydrofolate ⇌ L-Serine + Tetrahydrofolate in the cytosol. 5,10-Methylenetetrahydrofolate:glycine hydroxymethyltransferase (EC 2.1.2.1), encoded by KDHFCO_02995.
- L-Serine + H4MPT → H2O + Glycine + 5,10-Methylenetetrahydromethanopterin in the cytosol. 5,10-methylenetetrahydromethanopterin:glycine hydroxymethyltransferase (EC 2.1.2.1), encoded by KDHFCO_02995.